Cardiolipin Biosynthesis CL(i-13:0/i-14:0/i-19:0/a-17:0) (SMP0057776, PW058701)

Organism: Homo sapiens
Category: Disease

Summary
Cardiolipin (CL) is an important component of the inner mitochondrial membrane where it constitutes about 20% of the total lipid composition. It is essential for the optimal function of numerous enzymes that are involved in mitochondrial energy metabolism. (Wikipedia) Cardiolipin biosynthesis occurs mainly in the mitochondria, but there also exists an alternative synthesis route for CDP-diacylglycerol that takes place in the endoplasmic reticulum. This second route may supplement this pathway. All membrane-localized enzymes are coloured dark green in the image. First, dihydroxyacetone phosphate (or glycerone phosphate) from glycolysis is used by the cytosolic enzyme glycerol-3-phosphate dehydrogenase [NAD(+)] to synthesize sn-glycerol 3-phosphate. Second, the mitochondrial outer membrane enzyme glycerol-3-phosphate acyltransferase esterifies an acyl-group to the sn-1 position of sn-glycerol 3-phosphate to form 1-acyl-sn-glycerol 3-phosphate (lysophosphatidic acid or LPA). Third, the enzyme 1-acyl-sn-glycerol-3-phosphate acyltransferase converts LPA into phosphatidic acid (PA or 1,2-diacyl-sn-glycerol 3-phosphate) by esterifying an acyl-group to the sn-2 position of the glycerol backbone. PA is then transferred to the inner mitochondrial membrane to continue cardiolipin synthesis. Fourth, magnesium-dependent phosphatidate cytidylyltransferase catalyzes the conversion of PA into CDP-diacylglycerol. Fifth, CDP-diacylglycerol--glycerol-3-phosphate 3-phosphatidyltransferase synthesizes phosphatidylglycerophosphate (PGP). Sixth, phosphatidylglycerophosphatase and protein-tyrosine phosphatase dephosphorylates PGP to form phosphatidylglycerol (PG). Last, cardiolipin synthase catalyzes the synthesis of cardiolipin by transferring a phosphatidyl group from a second CDP-diacylglycerol to PG. It requires a divalent metal cation cofactor. Newly synthesized cardiolipins undergo remodeling, a process carried out by the enzyme tafazzin. A mutated tafazzin gene disrupts this post-synthetic remodeling and causes Barth syndrome (BTHS), an X-linked human disease (PMID: 16973164). BTHS patients seem to lack acyl specificity and consequently, many potential cardiolipin species can exist (PMID: 16226238).

Proteins
Phosphatidate cytidylyltransferase 2 (CDS2, O95674); Cardiolipin synthase (CRLS1, Q9UJA2); CDP-diacylglycerol--glycerol-3-phosphate 3-phosphatidyltransferase, mitochondrial (PGS1, Q32NB8); Glycerol-3-phosphate acyltransferase 1, mitochondrial (GPAM, Q9HCL2); Glycerol-3-phosphate dehydrogenase [NAD(+)], cytoplasmic (GPD1, P21695); Phosphatidylglycerophosphatase and protein-tyrosine phosphatase 1 (PTPMT1, Q8WUK0); 1-acyl-sn-glycerol-3-phosphate acyltransferase epsilon (AGPAT5, Q9NUQ2)

Metabolites
CDP-DG(i-13:0/i-14:0); CDP-DG(i-19:0/a-17:0); CL(i-13:0/i-14:0/i-19:0/a-17:0); Coenzyme A; Cytidine monophosphate; Cytidine triphosphate; Dihydroxyacetone phosphate; Glycerol 3-phosphate; Hydrogen Ion; Isotetradecanoyl-CoA; Isotridecanoyl-CoA; LPA(i-13:0/0:0); NAD; NADH; PA(i-13:0/i-14:0); PG(i-13:0/i-14:0); PGP(i-13:0/i-14:0); Phosphate; Pyrophosphate; Water

Reactions
1. NADH + Dihydroxyacetone phosphate + Hydrogen Ion => NAD + Glycerol 3-phosphate; catalysed by Glycerol-3-phosphate dehydrogenase [NAD(+)], cytoplasmic (GPD1)
2. Isotridecanoyl-CoA + Glycerol 3-phosphate => Coenzyme A + LPA(i-13:0/0:0); catalysed by Glycerol-3-phosphate acyltransferase 1, mitochondrial (GPAM)
3. LPA(i-13:0/0:0) + Isotetradecanoyl-CoA => Coenzyme A + PA(i-13:0/i-14:0); catalysed by 1-acyl-sn-glycerol-3-phosphate acyltransferase epsilon (AGPAT5)
4. Cytidine triphosphate + PA(i-13:0/i-14:0) => CDP-DG(i-13:0/i-14:0) + Pyrophosphate; catalysed by Phosphatidate cytidylyltransferase 2 (CDS2); EC 2.7.7.41
5. CDP-DG(i-13:0/i-14:0) + Glycerol 3-phosphate => Cytidine monophosphate + PGP(i-13:0/i-14:0); catalysed by CDP-diacylglycerol--glycerol-3-phosphate 3-phosphatidyltransferase, mitochondrial (PGS1); EC 2.7.8.5
6. Water + PGP(i-13:0/i-14:0) => Phosphate + PG(i-13:0/i-14:0); catalysed by Phosphatidylglycerophosphatase and protein-tyrosine phosphatase 1 (PTPMT1)
7. CDP-DG(i-19:0/a-17:0) + PG(i-13:0/i-14:0) => Cytidine monophosphate + CL(i-13:0/i-14:0/i-19:0/a-17:0); catalysed by Cardiolipin synthase (CRLS1)

Linked pathways
Glycolysis via Dihydroxyacetone phosphate

References
PMID 16678169, PMID 21173190, PMID 22409430, PMID 18238778, PMID 16460752, PMID 24549054, PMID 7772607, PMID 14702039, PMID 17974005